Starch and sucrose metabolism in Enterococcus faecium 2006 70 121
Subsystem of AGORA2 Enterococcus faecium 2006 70 121, a genome-scale metabolic model of Enterococcus faecium 2006 70 121, version 2.01. It holds 9 reactions and 14 genes.

reaction | equation | compartment | EC | gene rule | PMID
1,4-beta-D-Glucan glucohydrolase | cellobiose + H2O → 2 D-glucose | cytosol | 3.2.1.21 | SE1_RS11360 or SE1_RS06445 or SE1_RS16600 or SE1_RS08965 or SE1_RS07145 or SE1_RS06885 or SE1_RS06900 or SE1_RS09805 or SE1_RS04195 | -
beta-glucosidase (methyl-alpha-D-glucoside) | H2O + alpha-Methyl-D-glucoside ⇌ D-glucose + methanol | cytosol | 3.2.1.21 | SE1_RS06900 or SE1_RS09805 or SE1_RS04195 or SE1_RS07145 or SE1_RS06885 or SE1_RS16600 or SE1_RS06445 or SE1_RS08965 or SE1_RS11360 | -
beta-glucosidase | H2O + beta-Methylglucoside ⇌ D-glucose + methanol | cytosol | 3.2.1.21 | SE1_RS06885 or SE1_RS07145 or SE1_RS04195 or SE1_RS06900 or SE1_RS09805 or SE1_RS11360 or SE1_RS08965 or SE1_RS06445 or SE1_RS16600 | -
Maltose phosphorylase | Maltose + phosphate ⇌ beta D-Glucose 1-phosphate + D-glucose | cytosol | 2.4.1.8 | SE1_RS13035 and SE1_RS13035 | -
alpha,alpha-Trehalose:orthophosphate beta-D-glucosyltransferase | phosphate + Trehalose ⇌ beta D-Glucose 1-phosphate + D-glucose | cytosol | 2.4.1.64 | SE1_RS13035 and SE1_RS13035 | -
Alpha-Glucosidase | H2O + Maltose → 2 D-glucose | cytosol | 3.2.1.20 | SE1_RS07640 or SE1_RS13885 | -
maltose-6-phosphate hydrolase | H2O + Maltose 6-phosphate → D-Glucose 6-phosphate + D-glucose | cytosol | 3.2.1.122 | - | -
maltose O-acetyltransferase | Acetyl-CoA + Maltose ⇌ Acetyl-maltose + CoA | cytosol | 2.3.1.79 | SE1_RS13535 | -
trehalose-6-phosphate hydrolase | H2O + alpha,alpha-Trehalose 6-phosphate → D-Glucose 6-phosphate + D-glucose | cytosol | 3.2.1.93 | SE1_RS12890 | -